D-Arginine and D-ornithine metabolism in Caenorhabditis elegans
Subsystem of Path2Models BMID000000141468, a genome-scale metabolic model of Caenorhabditis elegans. It holds 3 reactions and 1 gene.
The model assigns no subsystems; reactions are grouped by the KEGG pathway of their KEGG reaction, so a group may be only a fragment of its pathway. Arrows are two-way because the pipeline did not curate directions.

- NH4(+) + 5-amino-2-oxopentanoic acid zwitterion + hydrogen peroxide ⇌ D-ornithinium(1+) + H2O + dioxygen in the intracellular. D-Ornithine:oxygen oxidoreductase (deaminating) (EC 1.4.3.3), encoded by CELE_Y69A2AR_5.
- D-argininium(1+) + H2O + dioxygen ⇌ 5-guanidino-2-oxopentanoate + NH4(+) + hydrogen peroxide in the intracellular. D-Arginine:oxygen oxidoreductase (deaminating) (EC 1.4.3.3), encoded by CELE_Y69A2AR_5.
- D-ornithinium(1+) + a 2-oxocarboxylate ⇌ 5-amino-2-oxopentanoic acid zwitterion + a D-amino acid in the intracellular. D-Ornithine:2-oxoglutarate aminotransferase (EC 2.6.1.21), encoded by CELE_Y69A2AR_5.